Fatty acid elongation in Tistrella mobilis KA081020-065
Subsystem of KBase model GCF_000264455.2, a genome-scale metabolic model of Tistrella mobilis KA081020-065. It holds 17 reactions and 48 genes.
The model file names no subsystems; reactions are grouped by the subsystem or pathway that their identifiers have in BiGG, VMH, KEGG or MetaCyc, so a group may be only a fragment of its pathway.

- NAD + (S)-3-Hydroxyhexadecanoyl-CoA <-> NADH + H+ + 3-Oxopalmitoyl-CoA in the cytosol. (S)-3-Hydroxyhexadecanoyl-CoA:NAD+ oxidoreductase (EC 1.1.1.211, 1.1.1.35), encoded by TMO_RS03215 and TMO_RS15935 and TMO_RS27720 and TMO_RS05715 and TMO_RS03195 and TMO_RS10495 and TMO_RS22885 and TMO_RS24850.
- Acetyl-CoA + Myristoyl-CoA <-> CoA + 3-Oxopalmitoyl-CoA in the cytosol. myristoyl-CoA:acetylCoA C-myristoyltransferase (EC 2.3.1.155, 2.3.1.16), encoded by TMO_RS02745 and TMO_RS28145 and TMO_RS12985 and TMO_RS00800 and TMO_RS23540 and TMO_RS27725 and TMO_RS25930.
- Acetyl-CoA + Hexanoyl-CoA <-> CoA + 3-Oxooctanoyl-CoA in the cytosol. Hexanoyl-CoA:acetyl-CoA C-acyltransferase (EC 2.3.1.16), encoded by TMO_RS02745 and TMO_RS12985 and TMO_RS28145 and TMO_RS27725 and TMO_RS23540 and TMO_RS00800 and TMO_RS25930.
- NAD + (S)-Hydroxyoctanoyl-CoA <-> NADH + H+ + 3-Oxooctanoyl-CoA in the cytosol. (S)-Hydroxyoctanoyl-CoA:NAD+ oxidoreductase (EC 1.1.1.211, 1.1.1.35), encoded by TMO_RS03215 and TMO_RS15935 and TMO_RS27720 and TMO_RS05715 and TMO_RS03195 and TMO_RS10495 and TMO_RS22885 and TMO_RS24850.
- (S)-Hydroxydecanoyl-CoA <-> H2O + (2E)-Decenoyl-CoA in the cytosol. (S)-Hydroxydecanoyl-CoA hydro-lyase (EC 4.2.1.17, 4.2.1.74), encoded by TMO_RS12740 and TMO_RS16450 and TMO_RS22930 and TMO_RS24845 and TMO_RS10235 and TMO_RS21200 and TMO_RS12175 and TMO_RS07085 and TMO_RS01465 and TMO_RS02475 and TMO_RS03215 and TMO_RS09000 and TMO_RS17945 and TMO_RS20360 and TMO_RS15340 and TMO_RS21995 and TMO_RS20135 and TMO_RS20340 and TMO_RS17345 and TMO_RS07055 and TMO_RS22265 and TMO_RS20520 and TMO_RS20725 and TMO_RS20430 and TMO_RS03545 and TMO_RS06470 and TMO_RS27000 and TMO_RS20065 and TMO_RS10220 and TMO_RS28140 and TMO_RS27965 and TMO_RS02720 and TMO_RS03195 and TMO_RS12745.
- (S)-3-Hydroxydodecanoyl-CoA <-> H2O + (2E)-Dodecenoyl-CoA in the cytosol. (S)-3-Hydroxydodecanoyl-CoA hydro-lyase (EC 4.2.1.17, 4.2.1.74), encoded by TMO_RS16450 and TMO_RS12740 and TMO_RS22930 and TMO_RS24845 and TMO_RS10235 and TMO_RS21200 and TMO_RS12175 and TMO_RS07085 and TMO_RS01465 and TMO_RS02475 and TMO_RS03215 and TMO_RS09000 and TMO_RS20360 and TMO_RS17945 and TMO_RS15340 and TMO_RS20135 and TMO_RS20340 and TMO_RS21995 and TMO_RS07055 and TMO_RS20520 and TMO_RS22265 and TMO_RS17345 and TMO_RS20725 and TMO_RS20430 and TMO_RS03545 and TMO_RS06470 and TMO_RS27000 and TMO_RS10220 and TMO_RS20065 and TMO_RS28140 and TMO_RS27965 and TMO_RS02720 and TMO_RS03195 and TMO_RS12745.
- NAD + (S)-3-Hydroxytetradecanoyl-CoA <-> NADH + H+ + 3-Oxotetradecanoyl-CoA in the cytosol. (S)-3-Hydroxytetradecanoyl-CoA:NAD+ oxidoreductase (EC 1.1.1.211, 1.1.1.35), encoded by TMO_RS03215 and TMO_RS15935 and TMO_RS27720 and TMO_RS05715 and TMO_RS03195 and TMO_RS10495 and TMO_RS22885 and TMO_RS24850.
- Acetyl-CoA + Lauroyl-CoA <-> CoA + 3-Oxotetradecanoyl-CoA in the cytosol. Lauroyl-CoA:acetyl-CoA C-acyltransferase (EC 2.3.1.16), encoded by TMO_RS02745 and TMO_RS12985 and TMO_RS28145 and TMO_RS00800 and TMO_RS23540 and TMO_RS27725 and TMO_RS25930.
- (S)-3-Hydroxyhexadecanoyl-CoA <-> H2O + (2E)-Hexadecenoyl-CoA in the cytosol. (S)-3-Hydroxyhexadecanoyl-CoA hydro-lyase (EC 4.2.1.17, 4.2.1.74), encoded by TMO_RS16450 and TMO_RS12740 and TMO_RS22930 and TMO_RS24845 and TMO_RS10235 and TMO_RS21200 and TMO_RS12175 and TMO_RS07085 and TMO_RS01465 and TMO_RS02475 and TMO_RS03215 and TMO_RS09000 and TMO_RS20360 and TMO_RS17945 and TMO_RS15340 and TMO_RS20135 and TMO_RS20340 and TMO_RS21995 and TMO_RS17345 and TMO_RS20520 and TMO_RS07055 and TMO_RS22265 and TMO_RS20725 and TMO_RS20430 and TMO_RS03545 and TMO_RS06470 and TMO_RS27000 and TMO_RS20065 and TMO_RS10220 and TMO_RS28140 and TMO_RS27965 and TMO_RS02720 and TMO_RS03195 and TMO_RS12745.
- NAD + (S)-Hydroxydecanoyl-CoA <-> NADH + H+ + 3-Oxodecanoyl-CoA in the cytosol. (S)-Hydroxydecanoyl-CoA:NAD+ oxidoreductase (EC 1.1.1.211, 1.1.1.35), encoded by TMO_RS03215 and TMO_RS15935 and TMO_RS27720 and TMO_RS05715 and TMO_RS03195 and TMO_RS10495 and TMO_RS22885 and TMO_RS24850.
- Acetyl-CoA + Octanoyl-CoA <-> CoA + 3-Oxodecanoyl-CoA in the cytosol. Octanoyl-CoA:acetyl-CoA C-acyltransferase (EC 2.3.1.16), encoded by TMO_RS02745 and TMO_RS12985 and TMO_RS28145 and TMO_RS00800 and TMO_RS23540 and TMO_RS27725 and TMO_RS25930.
- (S)-Hydroxyoctanoyl-CoA <-> H2O + (2E)-Octenoyl-CoA in the cytosol. (S)-Hydroxyoctanoyl-CoA hydro-lyase (EC 4.2.1.17, 4.2.1.74), encoded by TMO_RS16450 and TMO_RS12740 and TMO_RS22930 and TMO_RS24845 and TMO_RS10235 and TMO_RS21200 and TMO_RS12175 and TMO_RS07085 and TMO_RS01465 and TMO_RS02475 and TMO_RS03215 and TMO_RS09000 and TMO_RS20360 and TMO_RS17945 and TMO_RS15340 and TMO_RS20135 and TMO_RS20340 and TMO_RS21995 and TMO_RS07055 and TMO_RS20520 and TMO_RS17345 and TMO_RS22265 and TMO_RS20725 and TMO_RS20430 and TMO_RS03545 and TMO_RS06470 and TMO_RS27000 and TMO_RS10220 and TMO_RS20065 and TMO_RS28140 and TMO_RS27965 and TMO_RS02720 and TMO_RS03195 and TMO_RS12745.
- Acetyl-CoA + Decanoyl-CoA <-> CoA + 3-Oxododecanoyl-CoA in the cytosol. Decanoyl-CoA:acetyl-CoA C-acyltransferase (EC 2.3.1.16), encoded by TMO_RS02745 and TMO_RS28145 and TMO_RS12985 and TMO_RS00800 and TMO_RS23540 and TMO_RS27725 and TMO_RS25930.
- NAD + (S)-3-Hydroxydodecanoyl-CoA <-> NADH + H+ + 3-Oxododecanoyl-CoA in the cytosol. (S)-3-Hydroxydodecanoyl-CoA:NAD+ oxidoreductase (EC 1.1.1.211, 1.1.1.35), encoded by TMO_RS03215 and TMO_RS15935 and TMO_RS27720 and TMO_RS05715 and TMO_RS03195 and TMO_RS10495 and TMO_RS22885 and TMO_RS24850.
- NAD + (S)-Hydroxyhexanoyl-CoA <-> NADH + H+ + 3-Oxohexanoyl-CoA in the cytosol. (S)-Hydroxyhexanoyl-CoA:NAD+ oxidoreductase (EC 1.1.1.211, 1.1.1.35), encoded by TMO_RS03215 and TMO_RS15935 and TMO_RS27720 and TMO_RS05715 and TMO_RS03195 and TMO_RS10495 and TMO_RS22885 and TMO_RS24850.
- Acetyl-CoA + Butyryl-CoA <-> CoA + 3-Oxohexanoyl-CoA in the cytosol. butanoyl-CoA:acetyl-CoA C-butanoyltransferase (EC 2.3.1.16, 2.3.1.9), encoded by (TMO_RS02745 and TMO_RS12985 and TMO_RS28145 and TMO_RS27725 and TMO_RS00800 and TMO_RS23540 and TMO_RS25930) or (TMO_RS10490 and TMO_RS12985 and TMO_RS28145 and TMO_RS00800 and TMO_RS27725 and TMO_RS25930).
- (S)-3-Hydroxytetradecanoyl-CoA <-> H2O + (2E)-Tetradecenoyl-CoA in the cytosol. (S)-3-Hydroxytetradecanoyl-CoA hydro-lyase (EC 4.2.1.17, 4.2.1.74), encoded by TMO_RS16450 and TMO_RS12740 and TMO_RS22930 and TMO_RS24845 and TMO_RS10235 and TMO_RS21200 and TMO_RS12175 and TMO_RS07085 and TMO_RS01465 and TMO_RS02475 and TMO_RS03215 and TMO_RS09000 and TMO_RS20360 and TMO_RS17945 and TMO_RS15340 and TMO_RS20135 and TMO_RS20340 and TMO_RS21995 and TMO_RS17345 and TMO_RS20520 and TMO_RS07055 and TMO_RS22265 and TMO_RS20725 and TMO_RS20430 and TMO_RS03545 and TMO_RS06470 and TMO_RS27000 and TMO_RS20065 and TMO_RS10220 and TMO_RS28140 and TMO_RS27965 and TMO_RS02720 and TMO_RS03195 and TMO_RS12745.

Genes: TMO_RS03215, TMO_RS15935, TMO_RS27720, TMO_RS05715, TMO_RS03195, TMO_RS10495, TMO_RS22885, TMO_RS24850, TMO_RS02745, TMO_RS12985, TMO_RS28145, TMO_RS27725, TMO_RS23540, TMO_RS00800, TMO_RS25930, TMO_RS12740, TMO_RS16450, TMO_RS22930, TMO_RS24845, TMO_RS10235, TMO_RS21200, TMO_RS12175, TMO_RS07085, TMO_RS01465, TMO_RS02475, TMO_RS09000, TMO_RS17945, TMO_RS20360, TMO_RS15340, TMO_RS21995, TMO_RS20135, TMO_RS20340, TMO_RS17345, TMO_RS07055, TMO_RS22265, TMO_RS20520, TMO_RS20725, TMO_RS20430, TMO_RS03545, TMO_RS06470, TMO_RS27000, TMO_RS20065, TMO_RS10220, TMO_RS28140, TMO_RS27965, TMO_RS02720, TMO_RS12745, TMO_RS10490